One subsystem of B_fragilis_NCTC9343 (cumbof/muODE), a genome-scale metabolic model of an organism or community that the file does not name: 4 reactions and 1 gene.

1. 1,2-Ethanediol:NAD+ oxidoreductase, EC 1.1.1.77
   NAD + 1,2-Ethanediol <=> H+ + NADH + Glycolaldehyde  (cytosol)
   Genes: NC_003228_3_203

2. Propane-1,2-diol:NAD+ oxidoreductase, EC 1.1.1.77
   NAD + 1,2-Propanediol <=> H+ + NADH + L-Lactaldehyde  (cytosol)
   Genes: NC_003228_3_203

3. (S)-Propane-1,2-diol:NAD+ oxidoreductase, EC 1.1.1.77
   NAD + (2S)-propane-1,2-diol <=> H+ + NADH + L-Lactaldehyde  (cytosol)
   Genes: NC_003228_3_203

4. (R)-Propane-1,2-diol:NAD+ oxidoreductase, EC 1.1.1.77
   NAD + (R)-1,2-Propanediol <=> H+ + NADH + D-Lactaldehyde  (cytosol)
   Genes: NC_003228_3_203

Subsystem: FUCDEGRA-NP